long-chain fatty acid activation in an organism or community that the file does not name
Subsystem of MAG9 (Sahak212/metabolic_models), a genome-scale metabolic model of an organism or community that the file does not name. It holds 33 reactions and 1 gene.

- ATP + CoA + Butyrate => PPi + H+ + AMP + Butyryl-CoA in the cytosol. Butanoate:CoA ligase (AMP-forming) (EC 6.2.1.2, 6.2.1.3), encoded by contig_201_pilon_pilon_773560_771998. KEGG R01176; MetaNetX MNXR106852.
- ATP + CoA + Palmitate => PPi + H+ + AMP + Palmitoyl-CoA in the cytosol. Palmitate:CoA ligase (AMP-forming) (EC 6.2.1.2, 6.2.1.3), encoded by contig_201_pilon_pilon_773560_771998. KEGG R01280; MetaNetX MNXR99153.
- ATP + CoA + fa1 => PPi + AMP + fa1coa in the cytosol. FACOAL140(ISO) (EC 6.2.1.2, 6.2.1.3), encoded by contig_201_pilon_pilon_773560_771998.
- ATP + CoA + fa4 => PPi + AMP + fa4coa in the cytosol. FACOAL150(anteiso) (EC 6.2.1.2, 6.2.1.3), encoded by contig_201_pilon_pilon_773560_771998.
- ATP + CoA + fa3 => PPi + AMP + fa3coa in the cytosol. FACOAL150(ISO) (EC 6.2.1.2, 6.2.1.3), encoded by contig_201_pilon_pilon_773560_771998.
- ATP + CoA + fa6 => PPi + AMP + fa6coa in the cytosol. FACOAL160(ISO) (EC 6.2.1.2, 6.2.1.3), encoded by contig_201_pilon_pilon_773560_771998.
- ATP + CoA + fa12 => PPi + AMP + fa12coa in the cytosol. FACOAL170(anteiso) (EC 6.2.1.2, 6.2.1.3), encoded by contig_201_pilon_pilon_773560_771998.
- ATP + CoA + fa11 => PPi + AMP + fa11coa in the cytosol. FACOAL170(ISO) (EC 6.2.1.2, 6.2.1.3), encoded by contig_201_pilon_pilon_773560_771998.
- ATP + CoA + Myristic acid => PPi + H+ + AMP + Myristoyl-CoA in the cytosol. acyl-coenzyme A ligase (EC 6.2.1.2, 6.2.1.3), encoded by contig_201_pilon_pilon_773560_771998.
- ATP [cytosol] + CoA [cytosol] + H+ [extracellular space] + Decanoate [extracellular space] => PPi [cytosol] + 2 H+ [cytosol] + AMP [cytosol] + Decanoyl-CoA [cytosol]. fatty-acid-CoA ligase (decanoate transport via vectoral Co-A coupling) (EC 6.2.1.2, 6.2.1.3), encoded by contig_201_pilon_pilon_773560_771998.
- ATP [cytosol] + CoA [cytosol] + H+ [extracellular space] + ddca [extracellular space] => PPi [cytosol] + 2 H+ [cytosol] + AMP [cytosol] + Lauroyl-CoA [cytosol]. fatty-acid-CoA ligase (dodecanoate transport via vectoral Co-A coupling) (EC 6.2.1.2, 6.2.1.3), encoded by contig_201_pilon_pilon_773560_771998.
- ATP [cytosol] + CoA [cytosol] + H+ [extracellular space] + Myristic acid [extracellular space] => PPi [cytosol] + 2 H+ [cytosol] + AMP [cytosol] + Myristoyl-CoA [cytosol]. fatty-acid-CoA ligase (tetradecanoate transport via vectoral Co-A coupling) (EC 6.2.1.2, 6.2.1.3), encoded by contig_201_pilon_pilon_773560_771998.
- ATP [cytosol] + CoA [cytosol] + H+ [extracellular space] + tetradecenoate [extracellular space] => PPi [cytosol] + H+ [cytosol] + AMP [cytosol] + Tetradecenoyl-CoA [cytosol]. fatty-acid-CoA ligase (tetradecenoate transport via vectoral Co-A coupling) (EC 6.2.1.2, 6.2.1.3), encoded by contig_201_pilon_pilon_773560_771998.
- ATP [cytosol] + CoA [cytosol] + H+ [extracellular space] + Palmitate [extracellular space] => PPi [cytosol] + 2 H+ [cytosol] + AMP [cytosol] + Palmitoyl-CoA [cytosol]. fatty-acid-CoA ligase (hexadecanoate transport via vectoral Co-A coupling) (EC 6.2.1.2, 6.2.1.3), encoded by contig_201_pilon_pilon_773560_771998.
- ATP [cytosol] + CoA [cytosol] + H+ [extracellular space] + hexadecenoate [extracellular space] => PPi [cytosol] + H+ [cytosol] + AMP [cytosol] + Hexadecenoyl-CoA [cytosol]. fatty-acid-CoA ligase (hexadecenoate transport via vectoral Co-A coupling) (EC 6.2.1.2, 6.2.1.3), encoded by contig_201_pilon_pilon_773560_771998.
- ATP [cytosol] + CoA [cytosol] + H+ [extracellular space] + ocdca [extracellular space] => PPi [cytosol] + 2 H+ [cytosol] + AMP [cytosol] + strcoa [cytosol]. fatty-acid-CoA ligase (octadecanoate transport via vectoral Co-A coupling) (EC 6.2.1.2, 6.2.1.3), encoded by contig_201_pilon_pilon_773560_771998.
- ATP [cytosol] + CoA [cytosol] + H+ [extracellular space] + octadecenoate [extracellular space] => PPi [cytosol] + H+ [cytosol] + AMP [cytosol] + Octadecenoyl-CoA [cytosol]. fatty-acid-CoA ligase (octadecenoate transport via vectoral Co-A coupling) (EC 6.2.1.2, 6.2.1.3), encoded by contig_201_pilon_pilon_773560_771998.
- ATP [cytosol] + CoA [cytosol] + H+ [extracellular space] + Hexanoate [extracellular space] => PPi [cytosol] + 2 H+ [cytosol] + AMP [cytosol] + Hexanoyl-CoA [cytosol]. fatty-acid-CoA ligase (hexanoate transport via vectoral Co-A coupling) (EC 6.2.1.2, 6.2.1.3), encoded by contig_201_pilon_pilon_773560_771998.
- ATP [cytosol] + CoA [cytosol] + H+ [extracellular space] + octanoate [extracellular space] => PPi [cytosol] + 2 H+ [cytosol] + AMP [cytosol] + Octanoyl-CoA [cytosol]. fatty-acid-CoA ligase (octanoate transport via vectoral Co-A coupling) (EC 6.2.1.2, 6.2.1.3), encoded by contig_201_pilon_pilon_773560_771998.
- ATP + CoA + octanoate => PPi + H+ + AMP + Octanoyl-CoA in the cytosol. octanoyl-CoA ligase (EC 6.2.1.2, 6.2.1.3), encoded by contig_201_pilon_pilon_773560_771998. MetaNetX MNXR99205.
- ATP + CoA + octadecynoate => PPi + AMP + Octadecynoyl-CoA in the cytosol. fatty-acid--CoA ligase (octadecynoate) (EC 6.2.1.2, 6.2.1.3), encoded by contig_201_pilon_pilon_773560_771998.
- ATP + CoA + ocdca => PPi + H+ + AMP + strcoa in the cytosol. acyl-coenzyme A ligase (EC 6.2.1.2, 6.2.1.3), encoded by contig_201_pilon_pilon_773560_771998. MetaNetX MNXR99164.
- ATP + CoA + ddca => PPi + H+ + AMP + Lauroyl-CoA in the cytosol. acyl-coenzyme A ligase (EC 6.2.1.2, 6.2.1.3), encoded by contig_201_pilon_pilon_773560_771998. MetaNetX MNXR120051.
- ATP + CoA + Decanoate => PPi + H+ + AMP + Decanoyl-CoA in the cytosol. fatty-acid--CoA ligase (decanoate), peroxisomal (EC 6.2.1.2, 6.2.1.3), encoded by contig_201_pilon_pilon_773560_771998. MetaNetX MNXR118203.
- ATP + CoA + Fatty acid (Iso-C16:1) <=> PPi + H+ + AMP + Iso-C16:1 CoA in the cytosol. fatty-acid--CoA ligase (Iso-C16:1) (EC 6.2.1.2, 6.2.1.3), encoded by contig_201_pilon_pilon_773560_771998.
- ATP + CoA + Fatty acid (Anteiso-C17:1) <=> PPi + H+ + AMP + Anteiso-C17:1 CoA in the cytosol. fatty-acid--CoA ligase (anteiso-C17:1) (EC 6.2.1.2, 6.2.1.3), encoded by contig_201_pilon_pilon_773560_771998.
- ATP + CoA + Fatty acid (Iso-C17:1) <=> PPi + H+ + AMP + Iso-C17:1 CoA in the cytosol. fatty-acid--CoA ligase (Iso-C17:1) (EC 6.2.1.2, 6.2.1.3), encoded by contig_201_pilon_pilon_773560_771998.
- ATP + CoA + fa1 => PPi + AMP + Iso-C14:0 CoA in the cytosol. fatty-acid--CoA ligase (Iso-C14:0) (EC 6.2.1.2, 6.2.1.3), encoded by contig_201_pilon_pilon_773560_771998.
- ATP + CoA + fa4 => PPi + AMP + Anteiso-C15:0 CoA in the cytosol. fatty-acid--CoA ligase (anteiso-C15:0) (EC 6.2.1.2, 6.2.1.3), encoded by contig_201_pilon_pilon_773560_771998.
- ATP + CoA + fa3 => PPi + AMP + Iso-C15:0 CoA in the cytosol. fatty-acid--CoA ligase (Iso-C15:0) (EC 6.2.1.2, 6.2.1.3), encoded by contig_201_pilon_pilon_773560_771998.
- ATP + CoA + fa6 => PPi + AMP + Iso-C16:0 CoA in the cytosol. fatty-acid--CoA ligase (Iso-C16:0) (EC 6.2.1.2, 6.2.1.3), encoded by contig_201_pilon_pilon_773560_771998.
- ATP + CoA + fa11 => PPi + AMP + Iso-C17:0 CoA in the cytosol. fatty-acid--CoA ligase (Iso-C17:0) (EC 6.2.1.2, 6.2.1.3), encoded by contig_201_pilon_pilon_773560_771998.
- ATP + CoA + Oleate => PPi + H+ + AMP + cis-octadec-9-enoyl-coa in the cytosol. acyl coa transferase (c18:1(c9)) (EC 6.2.1.2, 6.2.1.3), encoded by contig_201_pilon_pilon_773560_771998. MetaNetX MNXR122919.